One subsystem of Path2Models BMID000000141722, a genome-scale metabolic model of Anaerococcus prevotii (strain ATCC 9321 / DSM 20548 / JCM 6508 / PC1): 4 reactions and 8 genes.
The model assigns no subsystems; reactions are grouped by the KEGG pathway of their KEGG reaction, so a group may be only a fragment of its pathway. Arrows are two-way because the pipeline did not curate directions.

- H2O + L-alanine zwitterion + NAD(+) ⇌ H(+) + NADH(2-) + NH4(+) + pyruvate in the intracellular. L-Alanine:NAD+ oxidoreductase (deaminating) (EC 1.4.1.1), encoded by Apre_1404 or MetaCyc_GI6D_1468_MONOMER.
- H2O + NAD(+) + L-glutamate ⇌ H(+) + NADH(2-) + NH4(+) + 2-oxoglutarate in the intracellular. L-glutamate:NAD+ oxidoreductase (deaminating) (EC 1.4.1.2, 1.4.1.3, 1.4.1.4), encoded by Apre_0188 or Apre_0550.
- CoA + acetyl phosphate(2-) ⇌ acetyl-CoA(4-) + phosphate in the intracellular. acetyl-CoA:phosphate acetyltransferase (EC 2.3.1.8), encoded by Apre_1724 or MetaCyc_GI6D_1789_MONOMER.
- acetyl phosphate(2-) + ADP ⇌ acetate + ATP in the intracellular. ATP:acetate phosphotransferase (EC 2.7.2.1, 2.7.2.15), encoded by Apre_0655 or MetaCyc_GI6D_689_MONOMER.

Subsystem: Taurine and hypotaurine metabolism